KBase model GCF_000190435.1: Oxidative Phosphorylation
Organism: Sphaerochaeta globosa str. Buddy
3 reactions and 1 gene.
The model file names no subsystems; reactions are grouped by the subsystem or pathway that their identifiers have in BiGG, VMH, KEGG or MetaCyc, so a group may be only a fragment of its pathway.

1. quinone reductase, EC 1.6.5.2, 1.6.5.3
   NADH + H+ + 2-Demethylmenaquinone 8 => NAD + 2-Demethylmenaquinol 8  (cytosol)
   Genes: SPIBUDDY_RS05400

2. NADH dehydrogenase (menaquinone-8 & 0 protons), EC 1.6.5.3
   NADH + H+ + Menaquinone 8 => NAD + Menaquinol 8  (cytosol)
   Genes: SPIBUDDY_RS05400

3. Nitrate reductase (Menaquinol-8)
   2 H+ [cytosol] + Nitrate [cytosol] + Menaquinol 8 [cytosol] => H2O [cytosol] + 2 H+ [extracellular space] + Nitrite [cytosol] + Menaquinone 8 [cytosol]